28137.14 (emmamglass/Bacterial_Pathogens_GENRE_Database): Porphyrin and chlorophyll metabolism
Organism: Prevotella veroralis
19 reactions and 22 genes.
The model file names no subsystems; reactions are grouped by the subsystem or pathway that their identifiers have in BiGG, VMH, KEGG or MetaCyc, so a group may be only a fragment of its pathway.
Gene identifiers with a prefix, such as ial:IALB_0540, appear to be sequence matches in KEGG and can belong to other species.

- Hydroxymethylbilane <-> H2O + UroporphyrinogenIII in the cytosol. Hydroxymethylbilane hydro-lyase(cyclizing) (EC 4.2.1.75), encoded by ial:IALB_0540 or pfus:ADJ77_07225.
- S-Adenosyl-L-methionine + Cobalt-precorrin 5B <-> S-Adenosyl-homocysteine + Cobalt-precorrin 6 + H+ in the cytosol. S-Adenosyl-L-Methionine:Cobalt-Precorrin-5B (C1)-Methyltransferase (EC 2.1.1.195), encoded by fpra:CG447_11805 or pth:PTH_0951.
- S-Adenosyl-L-methionine + H+ + Mg-protoporphyrin IX <-> S-Adenosyl-homocysteine + Mg-Protoporphyrin IX 13-monomethyl ester in the cytosol. Magnesium Protoporphyrin Ix Methyltransferase (EC 2.1.1.11), encoded by bbet:F8237_24795.
- Precorrin 4 + S-Adenosyl-L-methionine <-> Precorrin 5 + S-Adenosyl-homocysteine + H+ in the cytosol. S-adenosyl-L-methionine:precorrin-4 C11 methyltransferase (EC 2.1.1.133), encoded by afu:AF_0726.
- Cobalt-precorrin 4 + S-Adenosyl-L-methionine <-> Cobalt-precorrin 5 + S-Adenosyl-homocysteine in the cytosol. Precorrin-4 C11-Methyltransferase (EC 2.1.1.133), encoded by afu:AF_0726.
- Mg-Protoporphyrin IX 13-monomethyl ester + H2O + A <-> 13(1)-Hydroxy-Mg-protoporphyrin IX 13-monomethyl ester + AH2 in the cytosol. rxn11665, encoded by clb:Clo1100_0582 or cpy:Cphy_3574 or marf:CJ739_369 or ssia:A7J05_34650.
- 13(1)-Hydroxy-Mg-protoporphyrin IX 13-monomethyl ester + A <-> 13(1)-Oxo-Mg-protoporphyrin IX 13-monomethyl ester + AH2 in the cytosol. rxn11666, encoded by clb:Clo1100_0582 or cpy:Cphy_3574 or marf:CJ739_369 or ssia:A7J05_34650.
- 13(1)-Oxo-Mg-protoporphyrin IX 13-monomethyl ester + A <-> Divinylprotochlorophyllide + AH2 in the cytosol. rxn11667, encoded by clb:Clo1100_0582 or cpy:Cphy_3574 or marf:CJ739_369 or ssia:A7J05_34650.
- Co2+ + Sirohydrochlorin <-> Cobalt-precorrin 2 + 2 H+ in the cytosol. Anaerobic Cobalt Chelatase (EC 4.99.1.3), encoded by kal:KALB_1452.
- L-Threonine phosphate + H+ -> (R)-1-Aminopropan-2-yl phosphate + CO2 in the cytosol. L-threonine-O-3-phosphate carboxy-lyase (EC 4.1.1.81), encoded by lut:Lupro_03140.
- Dimethylbenzimidazole + Nicotinate ribonucleotide <-> Niacin + alpha-Ribazole 5'-phosphate + H+ in the cytosol. CobT (EC 2.4.2.21), encoded by haxi:HAALTHF_42550n or bpl:BURPS1106A_1037.
- tRNA-Glu + ATP + L-Glutamate <-> L-Glutamyl-tRNA-Glu + PPi + AMP + H+ in the cytosol. Glutamate--Trna Ligase (EC 6.1.1.17, 6.1.1.24), encoded by pje:CRM71_01360.
- CoproporphyrinogenIII + 2 S-Adenosyl-L-methionine <-> ProtoporphyrinogenIX + 2 5'-Deoxyadenosine + 2 CO2 + 2 L-Methionine in the cytosol. Coproporphyrinogen-Iii:S-Adenosyl-L-Methionine Oxidoreductase(Decarboxylating) (EC 1.3.98.3, 1.3.99.22), encoded by dys:G7050_03970 or csr:Cspa_c34350.
- 3 O2 + 2 ProtoporphyrinogenIX <-> 6 H2O + 2 Protoporphyrin in the cytosol. Protoporphyrinogen-IX:oxygen oxidoreductase (EC 1.3.3.4), no gene assigned.
- Mg + Protoporphyrin + H2O + ATP <-> Mg-protoporphyrin IX + ADP + Phosphate + 3 H+ in the cytosol. Magnesium-protoporphyrin IX chelatase (EC 6.6.1.1), encoded by mka:MK0192 or puf:UFO1_1909 or paut:Pdca_14000.
- Cobinamide + ATP <-> Adenosyl cobinamide + Triphosphate in the cytosol. ATP:cobinamide Cobeta-adenosyltransferase (EC 2.5.1.17), encoded by pmz:HMPREF0659_A5264.
- Cob(I)yrinate diamide + ATP <-> Adenosyl cobyrinate diamide + Triphosphate in the cytosol. ATP:cob(I)yrinic acid-a,c-diamide Cobeta-adenosyltransferase (EC 2.5.1.17), encoded by pmz:HMPREF0659_A5264.
- Cbl + ATP <-> Calomide + Triphosphate in the cytosol. Atp:Cob(I)Alamin Co-Beta-Adenosyltransferase (EC 2.5.1.17), encoded by pmz:HMPREF0659_A5264.
- 4 Fe2+ + O2 + 4 H+ <-> 4 fe3 + 2 H2O in the cytosol. Ferroxidase, Iron Ii:Oxygen Oxidoreductase (EC 1.16.3.1), encoded by noy:EXE57_05080.